Valine, leucine, and isoleucine metabolism in Streptococcus vestibularis F0396
Subsystem of AGORA 1.03 Streptococcus vestibularis F0396, a genome-scale metabolic model of Streptococcus vestibularis F0396. It holds 24 reactions and 18 genes.

1. dihydroxy-acid dehydratase (2,3-dihydroxy-3-methylbutanoate), EC 4.2.1.9
   (R)-2,3-Dihydroxy-3-methylbutanoate => 3-methyl-2-oxobutanoate + H2O  (cytosol)
   Genes: 904306.3.peg.889 or 904306.3.peg.95

2. 3-methyl-2-oxobutanoate synthase
   3-Carboxy-3-hydroxy-4-methylpentanoate + CoA + H+ <=> 3-methyl-2-oxobutanoate + Acetyl-CoA + H2O  (cytosol)
   Genes: 904306.3.peg.388

3. 2-oxoisovalerate dehydrogenase (acylating; 3-methyl-2-oxobutanoate), EC 1.2.1.25
   3-methyl-2-oxobutanoate + CoA + NAD+ => CO2 + isobutyryl-CoA(4-) + NADH  (cytosol)

4. acyl-CoA dehydrogenase (Isobutiryl-CoA), EC 1.3.99.2
   2 isobutyryl-CoA(4-) + O2 => 2 2-Methylprop-2-enoyl-CoA + 2 H2O  (cytosol)
   Genes: g.3655.peg.349

5. Valine Transaminase, EC 2.6.1.42, 2.6.1.6
   2-Oxoglutarate + L-valine <=> 3-methyl-2-oxobutanoate + L-glutamate(1-)  (cytosol)
   Genes: 904306.3.peg.1428

6. Isoleucine Transaminase, EC 2.6.1.42
   2-Oxoglutarate + L-isoleucine <=> 3-methyl-2-oxopentanoate + L-glutamate(1-)  (cytosol)
   Genes: 904306.3.peg.1428

7. 2-oxoisovalerate dehydrogenase (acylating; 3-methyl-2-oxopentanoate), EC 1.2.1, 1.2.1.25
   3-methyl-2-oxopentanoate + CoA + NAD+ => 2-methylbutanoyl-CoA(4-) + CO2 + NADH  (cytosol)
   Genes: unknown gene

8. (S)-2-methylbutanoyl-CoA:oxygen 2,3-oxidoreductase, EC 1.3.99.2
   2 2-methylbutanoyl-CoA(4-) + O2 => 2 2-methylcrotonoyl-CoA(4-) + 2 H2O  (cytosol)
   Genes: g.3655.peg.349

9. Leucine Transaminase, EC 2.6.1.42, 2.6.1.6, 2.6.1.67
   2-Oxoglutarate + L-leucine <=> 4-methyl-2-oxopentanoate + L-glutamate(1-)  (cytosol)
   Genes: 904306.3.peg.1428

10. 2-oxoisovalerate dehydrogenase (acylating; 4-methyl-2-oxopentaoate), EC 1.2.1, 1.2.1.25
   4-methyl-2-oxopentanoate + CoA + NAD+ <=> CO2 + Isovaleryl-CoA + NADH  (cytosol)
   Genes: unknown gene

11. 3-isopropylmalate dehydrogenase (EC 1.1.1.85)
   3-Carboxy-2-hydroxy-4-methylpentanoate + NAD+ <=> 3-Carboxy-4-methyl-2-oxopentanoate + H+ + NADH  (cytosol)
   Genes: 904306.3.peg.1099 or 904306.3.peg.389

12. 2-Oxo-4-methyl-3-carboxypentanoate decarboxylation, EC 1.1.1.85
   3-Carboxy-4-methyl-2-oxopentanoate + H+ => 4-methyl-2-oxopentanoate + CO2  (cytosol)
   Genes: g.3655.peg.1221 or g.3655.peg.549

13. 3-isopropylmalate dehydratase, EC 4.2.1.33
   3-Carboxy-2-hydroxy-4-methylpentanoate <=> 2-Isopropylmaleate + H2O  (cytosol)
   Genes: 904306.3.peg.390 or 904306.3.peg.391

14. 2-isopropylmalate hydratase, EC 4.2.1.33
   2-Isopropylmaleate + H2O <=> 3-Carboxy-3-hydroxy-4-methylpentanoate  (cytosol)
   Genes: g.3655.peg.1486 or g.3655.peg.1083 or (g.3655.peg.1083 and g.3655.peg.1486)

15. ketol-acid reductoisomerase (2,3-dihydroxy-3-methylbutanoate), EC 1.1.1.383, 1.1.1.86
   (R)-2,3-Dihydroxy-3-methylbutanoate + NADP+ <=> (S)-2-Acetolactate + H+ + NADPH  (cytosol)
   Genes: 904306.3.peg.98

16. 2-Acetolactate pyruvate-lyase (carboxylating), EC 2.2.1.6
   (S)-2-Acetolactate + Thiamine diphosphate <=> Hydroxy ethyl Thiamin diphosphate + pyruvate  (cytosol)
   Genes: 904306.3.peg.604 or 904306.3.peg.96 or 904306.3.peg.97

17. (S)-2-Aceto-2-hydroxybutanoate pyruvate-lyase (carboxylating)
   2-Oxobutanoate + Hydroxy ethyl Thiamin diphosphate <=> (S)-2-Aceto-2-hydroxybutanoate + Thiamine diphosphate  (cytosol)
   Genes: 904306.3.peg.604 or 904306.3.peg.96 or 904306.3.peg.97

18. (S)-2-Aceto-2-hydroxybutanoate isomerase
   (S)-2-Aceto-2-hydroxybutanoate <=> (R)-3-Hydroxy-3-methyl-2-oxopentanoate  (cytosol)
   Genes: g.3655.peg.1841 or g.3655.peg.1841

19. (R)-2,3-Dihydroxy-3-methylpentanoate:NADP+ oxidoreductase
   (R)-2,3-Dihydroxy-3-methylpentanoate + NADP+ <=> (R)-3-Hydroxy-3-methyl-2-oxopentanoate + H+ + NADPH  (cytosol)
   Genes: g.3655.peg.1841 or g.3655.peg.1841

20. ketol-acid reductoisomerase (2-Acetolactate), EC 1.1.1.86
   (S)-2-Aceto-2-hydroxybutanoate + H+ + NADPH <=> (R)-2,3-Dihydroxy-3-methylpentanoate + NADP+  (cytosol)
   Genes: 904306.3.peg.98

21. Dihydroxy-acid dehydratase (2,3-dihydroxy-3-methylpentanoate), EC 4.2.1.9
   (R)-2,3-Dihydroxy-3-methylpentanoate => 3-methyl-2-oxopentanoate + H2O  (cytosol)
   Genes: 904306.3.peg.889 or 904306.3.peg.95

22. pyruvatethiamin diphosphate acetaldehydetransferase
   H+ + pyruvate + Thiamine diphosphate => CO2 + Hydroxy ethyl Thiamin diphosphate  (cytosol)
   Genes: 904306.3.peg.604 or 904306.3.peg.96 or 904306.3.peg.97

23. (S)-2-Acetolactate isomerase
   (S)-2-Acetolactate <=> 2-Oxo-3-hydroxyisovalerate  (cytosol)
   Genes: g.3655.peg.1841

24. ketol-acid reductoisomerase (2,3-dihydroxy-3-methylbutanoate)
   (R)-2,3-Dihydroxy-3-methylbutanoate + NADP+ <=> 2-Oxo-3-hydroxyisovalerate + H+ + NADPH  (cytosol)
   Genes: 904306.3.peg.98